One subsystem of AGORA 1.03 Haemophilus sputorum CCUG 13788, a genome-scale metabolic model of Haemophilus sputorum CCUG 13788: 5 reactions and 5 genes.

- 3,4-Dihydroxymandelaldehyde + H+ + NADH ⇌ 3,4-Dihydroxyphenylethyleneglycol + NAD+ in the cytosol. 3, 4-Dihydroxyphenylethyleneglycol:NAD+ Oxidoreductase (EC 1.1.1.1), encoded by g.23371.CDS.1151.
- L-Arogenate + NAD+ ⇌ CO2 + NADH + L-tyrosine in the cytosol. Arogenate dehydrogenase (NAD+), encoded by 1035839.4.peg.1314.
- 2-Oxoglutarate + L-tyrosine ⇌ 3-(4-hydroxyphenyl)pyruvate + L-glutamate(1-) in the cytosol. Tyrosine Transaminase (EC 2.6.1.1, 2.6.1.5, 2.6.1.57), encoded by 1035839.4.peg.412 or 1035839.4.peg.1199.
- NAD+ + Prephenate → 3-(4-hydroxyphenyl)pyruvate + CO2 + NADH in the cytosol. prephenate dehydrogenase (EC 1.3.1.12), encoded by 1035839.4.peg.1314.
- NADP+ + Prephenate → 3-(4-hydroxyphenyl)pyruvate + CO2 + NADPH in the cytosol. PrephenateNADP+ oxidoreductase(decarboxylating) (EC 1.3.1.13), encoded by g.23371.CDS.1761.

Subsystem: Tyrosine metabolism